Cardiolipin Biosynthesis CL(i-13:0/i-24:0/i-18:0/a-17:0)[rac] (PW623493)

Organism: Bos taurus
Category: Metabolic
Propagated by homology from PW520253

Description:
Cardiolipin (CL) is an important component of the inner mitochondrial membrane where it constitutes about 20% of the total lipid composition. It is essential for the optimal function of numerous enzymes that are involved in mitochondrial energy metabolism (Wikipedia). Cardiolipin biosynthesis occurs mainly in the mitochondria, but there also exists an alternative synthesis route for CDP-diacylglycerol that takes place in the endoplasmic reticulum. This second route may supplement this pathway. All membrane-localized enzymes are coloured dark green in the image. First, dihydroxyacetone phosphate (or glycerone phosphate) from glycolysis is used by the cytosolic enzyme glycerol-3-phosphate dehydrogenase [NAD(+)] to synthesize sn-glycerol 3-phosphate. Second, the mitochondrial outer membrane enzyme glycerol-3-phosphate acyltransferase esterifies an acyl-group to the sn-1 position of sn-glycerol 3-phosphate to form 1-acyl-sn-glycerol 3-phosphate (lysophosphatidic acid or LPA). Third, the enzyme 1-acyl-sn-glycerol-3-phosphate acyltransferase converts LPA into phosphatidic acid (PA or 1,2-diacyl-sn-glycerol 3-phosphate) by esterifying an acyl-group to the sn-2 position of the glycerol backbone. PA is then transferred to the inner mitochondrial membrane to continue cardiolipin synthesis. Fourth, magnesium-dependent phosphatidate cytidylyltransferase catalyzes the conversion of PA into CDP-diacylglycerol. Fifth, CDP-diacylglycerol--glycerol-3-phosphate 3-phosphatidyltransferase synthesizes phosphatidylglycerophosphate (PGP). Sixth, phosphatidylglycerophosphatase and protein-tyrosine phosphatase dephosphorylates PGP to form phosphatidylglycerol (PG). Last, cardiolipin synthase catalyzes the synthesis of cardiolipin by transferring a phosphatidyl group from a second CDP-diacylglycerol to PG. It requires a divalent metal cation cofactor.

Proteins:
Glycerol-3-phosphate dehydrogenase [NAD(+)], cytoplasmic (GPD1, Q5EA88); Glycerol-3-phosphate dehydrogenase [NAD(+)], cytoplasmic (GPD1, Q2HJE6); Phosphatidate cytidylyltransferase 2 (CDS2, A0JNC1); CDP-diacylglycerol--glycerol-3-phosphate 3-phosphatidyltransferase, mitochondrial (PGS1, Q2KJ28); Glycerol-3-phosphate acyltransferase; 1-Acyl-sn-glycerol-3-phosphate acyltransferase epsilon; Phosphatidylglycerophosphatase and protein-tyrosine phosphatase 1; Cardiolipin synthase

Genes in the diagram:
GPAM, AGPAT4, PTPMT1, CRLS1

Metabolites:
CDP-DG(i-13:0/i-24:0); CDP-DG(i-18:0/a-17:0); Coenzyme A; Cytidine monophosphate; Cytidine triphosphate; Dihydroxyacetone phosphate; Glycerol 3-phosphate; Hydrogen Ion; Isotetracosanoyl-CoA; Isotridecanoyl-CoA; LysoPA(i-13:0/0:0); NAD; NADH; PA(i-13:0/i-24:0); PG(16:0/16:0); PGP(i-13:0/i-24:0); Phosphate; Pyrophosphate; Water

Reactions among these elements:
1. Dihydroxyacetone phosphate + NADH => Glycerol 3-phosphate + NAD; catalysed by Glycerol-3-phosphate dehydrogenase [NAD(+)], cytoplasmic (GPD1)
2. Isotridecanoyl-CoA + Glycerol 3-phosphate => Coenzyme A + LysoPA(i-13:0/0:0); catalysed by Glycerol-3-phosphate acyltransferase
3. LysoPA(i-13:0/0:0) + Isotetracosanoyl-CoA => PA(i-13:0/i-24:0) + Coenzyme A; catalysed by 1-Acyl-sn-glycerol-3-phosphate acyltransferase epsilon
4. Cytidine triphosphate + PA(i-13:0/i-24:0) => Pyrophosphate + CDP-DG(i-13:0/i-24:0); catalysed by Phosphatidate cytidylyltransferase 2
5. CDP-DG(i-13:0/i-24:0) + Glycerol 3-phosphate => PGP(i-13:0/i-24:0) + Cytidine monophosphate; catalysed by CDP-diacylglycerol--glycerol-3-phosphate 3-phosphatidyltransferase, mitochondrial